Chloroalkane and chloroalkene degradation in an organism or community that the file does not name
Subsystem of 1224745.3.PATRIC.KEGGprot.bhi (csbl/cdifficile_diet_interactions), a genome-scale metabolic model of an organism or community that the file does not name. It holds 8 reactions and 9 genes.
The model file names no subsystems; reactions are grouped by the subsystem or pathway that their identifiers have in BiGG, VMH, KEGG or MetaCyc, so a group may be only a fragment of its pathway.
Gene identifiers with a prefix, such as malk:MalAC0309_0109, appear to be sequence matches in KEGG and can belong to other species.

- H2O + NAD + Formaldehyde <=> NADH + Formate + 2 H+ in the cytosol. Formaldehyde dehydrogenase (EC 1.2.1.46), encoded by malk:MalAC0309_0109.
- cis-3-Chloro-2-propene-1-ol + NAD <=> cis-3-Chloroallyl aldehyde + NADH + H+ in the cytosol. cis-3-Chloro-2-propene-1-ol:NAD+ oxidoreductase (EC 1.1.1.1), encoded by toc:Toce_0214 or pdc:CDIF630_03250 or pdc:CDIF630_03291 or cdf:CD630_03340.
- H2O + cis-3-Chloroallyl aldehyde => cis-3-Chloroacrylic acid + 3 H+ in the cytosol. rxn06890 (EC 1.2.1.3), encoded by cdc:CD196_2070.
- Ethyne + H2O + ATP + H+ + Reducedferredoxin <=> Ethylene + ADP + Phosphate + Oxidizedferredoxin in the cytosol. Reduced Ferredoxin:Acetylene Oxidoreductase (Atp-Hydrolysing) (EC 1.18.6.1), encoded by tsg:HLK68_07465 or mzi:HWN40_01995.
- 2-Chloroethanal + H2O + NAD <=> Chloroacetic acid + NADH + 2 H+ in the cytosol. Chloroacetaldehyde:NAD+ oxidoreductase (EC 1.2.1.-, 1.2.1.3), encoded by cdc:CD196_2070.
- PCE + H+ <=> TCE + Cl- in the cytosol. rxn03790 (EC 1.97.1.8), encoded by shal:SHALO_1495.
- TCE + H+ <=> cis-1,2-Dichloroethene + Cl- in the cytosol. rxn03792 (EC 1.97.1.8), encoded by shal:SHALO_1495.
- H+ + TCE <=> trans-1,2-Dichloroethene + Cl- in the cytosol. rxn03791 (EC 1.97.1.8), encoded by shal:SHALO_1495.